SRR9222456.asm1 (Gibbons-Lab/2021_microbiome_course_data): Terpenoid backbone biosynthesis
Organism: an organism or community that the file does not name
4 reactions and 4 genes.
The model file names no subsystems; reactions are grouped by the subsystem or pathway that their identifiers have in BiGG, VMH, KEGG or MetaCyc, so a group may be only a fragment of its pathway.

1. Geranylgeranyltranstransferase, EC 2.5.1.81
   Geranylgeranyl diphosphate + Isopentenyl diphosphate → All trans Pentaprenyl diphosphate + Diphosphate  (cytosol)
   Genes: k79_109_86 or k79_45_18 or k79_53_51

2. Trans pentaprenyltranstransferase, EC 2.5.1.-
   Isopentenyl diphosphate + All trans Pentaprenyl diphosphate → All trans Hexaprenyl diphosphate + Diphosphate  (cytosol)
   Genes: k79_45_18 or k79_53_51

3. MECDPDH4E
   2-C-methyl-D-erythritol 2,4-cyclodiphosphate + Reduced ferredoxin + H+ ⇌ Oxidized ferredoxin + 1-hydroxy-2-methyl-2-(E)-butenyl 4-diphosphate + H2O  (cytosol)
   Genes: k79_151_59

4. 2C-methyl-D-erythritol 2,4 cyclodiphosphate dehydratase
   2-C-methyl-D-erythritol 2,4-cyclodiphosphate + Nicotinamide adenine dinucleotide phosphate - reduced → 1-hydroxy-2-methyl-2-(E)-butenyl 4-diphosphate + H2O + Nicotinamide adenine dinucleotide phosphate  (cytosol)
   Genes: k79_151_59

Genes: k79_109_86, k79_45_18, k79_53_51, k79_151_59